# Glycerophospholipid metabolism - Yersinia pseudotuberculosis YPIII (serotype O:3)
KEGG pathway ypy00564
Organism: Yersinia pseudotuberculosis YPIII (serotype O:3) (Prokaryotes > Bacteria > Enterobacteria > Yersinia)
The steps and any description are KEGG's general ones. This genome's genes are matched to them by orthology.
Class: Metabolism > Lipid metabolism

Phosphatidylethanolamine (PE) biosynthesis, PA => PS => PE (module M00093, complete in this genome):
(1) Phosphatidate => CDP-diacylglycerol. CTP + Phosphatidate <=> Diphosphate + CDP-diacylglycerol (R01799, EC 2.7.7.41). Catalysed by phosphatidate cytidylyltransferase: YPK_3083, YPK_1072.
(2) CDP-diacylglycerol => Phosphatidylserine. CDP-diacylglycerol + L-Serine <=> CMP + Phosphatidylserine (R01800, EC 2.7.8.8). Catalysed by CDP-diacylglycerol---serine O-phosphatidyltransferase: YPK_3344.
(3) Phosphatidylserine => Phosphatidylethanolamine. Phosphatidylserine <=> Phosphatidylethanolamine + CO2 (R02055, EC 4.1.1.65). Catalysed by phosphatidylserine decarboxylase: YPK_3810.

Further reactions:
  1,2-Diacyl-sn-glycerol => Phosphatidate. ATP + 1,2-Diacyl-sn-glycerol <=> ADP + Phosphatidate (R02240, EC 2.7.1.107). Catalysed by diacylglycerol kinase (ATP): YPK_3861.
  Phosphatidylcholine => 1-Acyl-sn-glycero-3-phosphocholine. Phosphatidylcholine + H2O <=> 1-Acyl-sn-glycero-3-phosphocholine + Fatty acid (R01315, EC 3.1.1.4). Catalysed by phospholipase A1/A2: YPK_3999.
  Phosphatidylcholine => 2-Acyl-sn-glycero-3-phosphocholine. Phosphatidylcholine + H2O <=> 2-Acyl-sn-glycero-3-phosphocholine + Fatty acid (R01316, EC 3.1.1.32). Catalysed by phospholipase A1/A2: YPK_3999.
  sn-Glycero-3-phosphocholine => sn-Glycerol 3-phosphate + Choline. sn-Glycero-3-phosphocholine + H2O <=> Choline + sn-Glycerol 3-phosphate (R01030, EC 3.1.4.46). Catalysed by glycerophosphoryl diester phosphodiesterase: YPK_3958, YPK_3992.
  sn-Glycerol 3-phosphate <=> Glycerone phosphate. sn-Glycerol 3-phosphate + NAD+ <=> Glycerone phosphate + NADH + H+ (R00842, EC 1.1.1.94). Catalysed by glycerol-3-phosphate dehydrogenase (NAD(P)+): YPK_4137.
  1-Acyl-sn-glycerol 3-phosphate => Phosphatidate. Phosphatidate + CoA <=> 1-Acyl-sn-glycerol 3-phosphate + Acyl-CoA (R02241, EC 2.3.1.51). Catalysed by 1-acyl-sn-glycerol-3-phosphate acyltransferase: YPK_0663.
  sn-Glycerol 3-phosphate <=> Glycerone phosphate. sn-Glycerol 3-phosphate + NADP+ <=> Glycerone phosphate + NADPH + H+ (R00844, EC 1.1.1.94). Catalysed by glycerol-3-phosphate dehydrogenase (NAD(P)+): YPK_4137.
  sn-Glycerol 3-phosphate <=> Glycerone phosphate. sn-Glycerol 3-phosphate + FAD <=> Glycerone phosphate + FADH2 (R00848, EC 1.1.5.3). Catalysed by glycerol-3-phosphate dehydrogenase: YPK_3991, YPK_0152; glycerol-3-phosphate dehydrogenase subunit B: YPK_3990; glycerol-3-phosphate dehydrogenase subunit C: YPK_3989.
  sn-Glycerol 3-phosphate => 1-Acyl-sn-glycerol 3-phosphate. sn-Glycerol 3-phosphate + Acyl-CoA <=> 1-Acyl-sn-glycerol 3-phosphate + CoA (R00851, EC 2.3.1.15). Catalysed by glycerol-3-phosphate O-acyltransferase: YPK_3862.
  sn-Glycerol 3-phosphate => 1-Acyl-sn-glycerol 3-phosphate. Acyl phosphate + sn-Glycerol 3-phosphate <=> 1-Acyl-sn-glycerol 3-phosphate + Orthophosphate (R12241, EC 2.3.1.275). Catalysed by acyl phosphate:glycerol-3-phosphate acyltransferase: YPK_0638.
  Phosphatidylserine => 2-Acyl-sn-glycero-3-phosphoserine. Phosphatidylserine + H2O <=> 2-Acyl-sn-glycero-3-phosphoserine + Fatty acid (R04034, EC 3.1.1.32). Catalysed by phospholipase A1/A2: YPK_3999.
  Phosphatidylethanolamine => 1-Acyl-sn-glycero-3-phosphoethanolamine. Phosphatidylethanolamine + H2O <=> 1-Acyl-sn-glycero-3-phosphoethanolamine + Fatty acid (R02053, EC 3.1.1.4). Catalysed by phospholipase A1/A2: YPK_3999.
  sn-Glycero-3-phosphoethanolamine => Ethanolamine + sn-Glycerol 3-phosphate. sn-Glycero-3-phosphoethanolamine + H2O <=> Ethanolamine + sn-Glycerol 3-phosphate (R01470, EC 3.1.4.46). Catalysed by glycerophosphoryl diester phosphodiesterase: YPK_3958, YPK_3992.
  Phosphatidylethanolamine => 2-Acyl-sn-glycero-3-phosphoethanolamine. Phosphatidylethanolamine + H2O <=> 2-Acyl-sn-glycero-3-phosphoethanolamine + Fatty acid (R02054, EC 3.1.1.32). Catalysed by phospholipase A1/A2: YPK_3999.
  2-Acyl-sn-glycero-3-phosphoethanolamine => Phosphatidylethanolamine. Acyl-[acyl-carrier protein] + 2-Acyl-sn-glycero-3-phosphoethanolamine <=> Acyl-carrier protein + Phosphatidylethanolamine (R04864, EC 2.3.1.40). Catalysed by acyl-[acyl-carrier-protein]-phospholipid O-acyltransferase / long-chain-fatty-acid--[acyl-carrier-protein] ligase: YPK_1027.
  CDP-diacylglycerol => Phosphatidate. CDP-diacylglycerol + H2O <=> CMP + Phosphatidate (R01797, EC 3.6.1.26). Catalysed by CDP-diacylglycerol pyrophosphatase: YPK_0105.
  CDP-diacylglycerol => Phosphatidylglycerophosphate. CDP-diacylglycerol + sn-Glycerol 3-phosphate <=> CMP + Phosphatidylglycerophosphate (R01801, EC 2.7.8.5). Catalysed by CDP-diacylglycerol---glycerol-3-phosphate 3-phosphatidyltransferase: YPK_2354.
  Phosphatidylglycerophosphate => Phosphatidylglycerol. Phosphatidylglycerophosphate + H2O <=> Phosphatidylglycerol + Orthophosphate (R02029, EC 3.1.3.27). Catalysed by phosphatidylglycerophosphatase A: YPK_3254; phosphatidylglycerophosphatase B: YPK_2028; phosphatidylglycerophosphatase C: YPK_1250.
  Phosphatidylglycerol => Cardiolipin. 2 Phosphatidylglycerol <=> Cardiolipin + Glycerol (R07390, EC 2.7.8.-). Catalysed by cardiolipin synthase A/B: YPK_2063.

Other genes on the map:
  YPK_3995: Lysophospholipase [K01048; EC 3.1.1.5]

Modules complete in this genome:
  Phosphatidylethanolamine (PE) biosynthesis, PA => PS => PE (M00093)
